model_r7 (LabFisUFV/lista-GEM): Vitamin B6 metabolism
Organism: an organism or community that the file does not name
8 reactions and 4 genes.
The model file names no subsystems; reactions are grouped by the subsystem or pathway that their identifiers have in BiGG, VMH, KEGG or MetaCyc, so a group may be only a fragment of its pathway.

reaction | equation | compartment | EC | gene rule | PMID
4-hydroxy-L-threonine synthase | 4-(phosphonooxy)-L-threonine + H2O → 4-hydroxy-L-threonine + phosphate | cytoplasm | 4.2.3.1 | ODQ70948.1 | -
phosphoserine transaminase | 3-phospho-hydroxypyruvate + L-glutamate → 2-oxoglutarate + 3-phospho-serine | cytoplasm | 2.6.1.52 | ODQ72647.1 | -
pyridoxamine 5'-phosphate oxidase | H2O + oxygen + pyridoxamine 5'-phosphate → ammonium + hydrogen peroxide + pyridoxal 5'-phosphate | cytoplasm | 1.4.3.5 | ODQ75425.1 | -
pyridoxine 5'-phosphate oxidase | oxygen + pyridoxine 5'-phosphate ⇌ hydrogen peroxide + pyridoxal 5'-phosphate | cytoplasm | 1.4.3.5 | ODQ75425.1 | -
pyridoxine oxidase | oxygen + pyridoxine → hydrogen peroxide + pyridoxal | cytoplasm | 1.4.3.5 | ODQ75425.1 | -
pyridoxal oxidase | ammonium + 2 H2O + 0.5 oxygen + pyridoxal → 2 hydrogen peroxide + pyridoxamine | cytoplasm | 1.4.3.5 | ODQ75425.1 | -
threonine synthase | H2O + O-phospho-L-homoserine → L-threonine + phosphate | cytoplasm | 4.2.3.1 | ODQ70948.1 | -
pyridoxine kinase | ATP + pyridoxine → ADP + H+ + pyridoxine 5'-phosphate | cytoplasm | 2.7.1.35 | ODQ75807.1 | -